One subsystem of MAG4 (Sahak212/metabolic_models), a genome-scale metabolic model of an organism or community that the file does not name: 20 reactions and 6 genes.

- H2O + H+ + AMP => NH3 + IMP in the cytosol. AMP aminohydrolase (EC 3.5.4.17, 3.5.4.6), encoded by contig_4_3474_2188. KEGG R00181; MetaNetX MNXR95824.
- H2O + IMP => Phosphate + Inosine in the cytosol. Inosine 5'-monophosphate phosphohydrolase (EC 3.1.3.5), encoded by contig_2_731454_730693. KEGG R01126; MetaNetX MNXR102030.
- H2O + NAD + IMP <=> H+ + NADH + XMP in the cytosol. IMP:NAD+ oxidoreductase (EC 1.1.1.205, 1.2.1.14), encoded by contig_2_640317_641777. KEGG R01130; MetaNetX MNXR100830.
- H2O + XMP => Phosphate + Xanthosine in the cytosol. Xanthosine 5'-phosphate phosphohydrolase (EC 3.1.3.5), encoded by contig_2_731454_730693. KEGG R02719; MetaNetX MNXR102029.
- H2O + AMP => Phosphate + Adenosine in the cytosol. Adenosine 5'-monophosphate phosphohydrolase (EC 3.1.3.5), encoded by contig_2_731454_730693. KEGG R00183; MetaNetX MNXR102037.
- H2O + CMP => Phosphate + Cytidine in the cytosol. Cytidine-5'-monophosphate phosphohydrolase (EC 3.1.3.5), encoded by contig_2_731454_730693. KEGG R00511; MetaNetX MNXR102034.
- H2O + UMP => Phosphate + Uridine in the cytosol. Uridine 5'-monophosphate phosphohydrolase (EC 3.1.3.5), encoded by contig_2_731454_730693. KEGG R00963; MetaNetX MNXR102032.
- H2O + GMP => Phosphate + Guanosine in the cytosol. Guanosine 5'-monophosphate phosphohydrolase (EC 3.1.3.5), encoded by contig_2_731454_730693. KEGG R01227; MetaNetX MNXR100381.
- H2O + dTMP => Phosphate + Thymidine in the cytosol. Thymidylate 5'-phosphohydrolase (EC 3.1.3.5), encoded by contig_2_731454_730693. KEGG R01569; MetaNetX MNXR102035.
- H2O + dCMP => Phosphate + Deoxycytidine in the cytosol. 2'-Deoxycytidine 5'-monophosphate phosphohydrolase (EC 3.1.3.5), encoded by contig_2_731454_730693. KEGG R01664; MetaNetX MNXR102033.
- H2O + NAD + HYXN <=> H+ + NADH + XAN in the cytosol. hypoxanthine:NAD+ oxidoreductase (EC 1.17.1.4, 1.1.1.204), encoded by contig_2_958125_960410 and contig_4_1290803_1291681 and contig_4_1148769_1146580. KEGG R01768; MetaNetX MNXR100747.
- H2O + NAD + XAN <=> H+ + NADH + Urate in the cytosol. xanthine:NAD+ oxidoreductase (EC 1.17.1.4, 1.1.1.204), encoded by contig_2_958125_960410 and contig_4_1290803_1291681 and contig_4_1148769_1146580. KEGG R02103; MetaNetX MNXR105225.
- H2O + dGMP => Phosphate + Deoxyguanosine in the cytosol. 2'-Deoxyguanosine 5'-monophosphate phosphohydrolase (EC 3.1.3.5), encoded by contig_2_731454_730693. KEGG R01968; MetaNetX MNXR102038.
- H2O + dAMP => Phosphate + Deoxyadenosine in the cytosol. 2'-Deoxyadenosine 5'-monophosphate phosphohydrolase (EC 3.1.3.5), encoded by contig_2_731454_730693. KEGG R02088; MetaNetX MNXR102036.
- H2O + dUMP => Phosphate + Deoxyuridine in the cytosol. 2'-Deoxyuridine 5'-monophosphate phosphohydrolase (EC 3.1.3.5), encoded by contig_2_731454_730693. KEGG R02102; MetaNetX MNXR102028.
- H2O + Nicotinamide ribonucleotide => Phosphate + N-Ribosylnicotinamide in the cytosol. Nicotinamide ribonucleotide phosphohydrolase (EC 3.1.3.5), encoded by contig_2_731454_730693. KEGG R02323; MetaNetX MNXR101970.
- H2O + Nicotinate ribonucleotide => Phosphate + Nicotinate D-ribonucleoside in the cytosol. Nicotinate D-ribonucleotide phosphohydrolase (EC 3.1.3.5), encoded by contig_2_731454_730693. KEGG R03346; MetaNetX MNXR102027.
- H2O + 5'-Ribonucleotide => Phosphate + H+ + Ribonucleoside in the cytosol. 5'-ribonucleotide phosphohydrolase (EC 3.1.3.5), encoded by contig_2_731454_730693. KEGG R07297; MetaNetX MNXR110972.
- H2O + dIMP => Phosphate + Deoxyinosine in the cytosol. 5'-nucleotidase (dIMP) (EC 3.1.3.5), encoded by contig_2_731454_730693.
- H2O + NAD + 6-Thioinosine 5'-monophosphate <=> H+ + NADH + 6-Thioxanthine 5'-monophosphate in the cytosol. 6-thioinosine 5'-monophosphate:NAD+ oxidoreductase (EC 1.1.1.205, 1.2.1.14), encoded by contig_2_640317_641777. KEGG R08240; MetaNetX MNXR95106.

Genes: contig_4_3474_2188, contig_2_731454_730693, contig_2_640317_641777, contig_2_958125_960410, contig_4_1290803_1291681, contig_4_1148769_1146580

Subsystem: adenosine nucleotides degradation I